ATLASmodel_new (apachecolab/GEM-Generation-Pipeline): Phenylalanine metabolism
Organism: an organism or community that the file does not name
57 reactions.
The model file names no subsystems; reactions are grouped by the subsystem or pathway that their identifiers have in BiGG, VMH, KEGG or MetaCyc, so a group may be only a fragment of its pathway.

1. R129917
   H2O + Hippurate ⇌ Glycine + Benzoate

2. R41375
   Glycine + Phenylacetyl-CoA ⇌ CoA|CoenzymeA|CoA-SH| + Phenylacetylglycine

3. R2943
   NAD+|NAD|Nicotinamideadenine dinucleotide|DPN|Diphosphopyridinenucleotide|Nadide| + CoA|CoenzymeA|CoA-SH| + Acetaldehyde ⇌ NADH|DPNH|Reducednicotinamide adenine dinucleotide| + Acetyl-CoA|Acetylcoenzyme A| + H+

4. R27713
   CoA|CoenzymeA|CoA-SH| + 3-Oxoadipyl-CoA ⇌ Acetyl-CoA|Acetylcoenzyme A| + Succinyl-CoA

5. R41301
   Acetyl-CoA|Acetylcoenzyme A| + L-Phenylalanine ⇌ CoA|CoenzymeA|CoA-SH| + N-Acetyl-L-phenylalanine

6. R41414
   L-Glutamine + Phenylacetyl-CoA ⇌ CoA|CoenzymeA|CoA-SH| + Phenylacetylglutamine

7. R42102
   CoA|CoenzymeA|CoA-SH| + Hippurate ⇌ Glycine + S-Benzoate coenzyme A

8. R127205
   CoA|CoenzymeA|CoA-SH| + alpha-Oxo-benzeneacetic acid ⇌ H2O + Phenylglyoxylyl-CoA

9. R127266
   CoA|CoenzymeA|CoA-SH| + Phenylacetic acid ⇌ H2O + Phenylacetyl-CoA

10. R17365
   NADPH + Oxygen + H+ + Phenylacetyl-CoA ⇌ H2O + NADP+|NADP|Nicotinamideadenine dinucleotide phosphate|beta-Nicotinamideadenine dinucleotide phosphate|TPN|Triphosphopyridinenucleotide| + 2-(1,2-Epoxy-1,2-dihydrophenyl)acetyl-CoA

11. R133564
   2-Oxepin-2(3H)-ylideneacetyl-CoA ⇌ 2-(1,2-Epoxy-1,2-dihydrophenyl)acetyl-CoA

12. R1315
   NADPH + H+ + Phenylpyruvate ⇌ NADP+|NADP|Nicotinamideadenine dinucleotide phosphate|beta-Nicotinamideadenine dinucleotide phosphate|TPN|Triphosphopyridinenucleotide| + Phenyllactate

13. R471
   NADH|DPNH|Reducednicotinamide adenine dinucleotide| + H+ + Phenylpyruvate ⇌ NAD+|NAD|Nicotinamideadenine dinucleotide|DPN|Diphosphopyridinenucleotide|Nadide| + Phenyllactate

14. R556
   NADH|DPNH|Reducednicotinamide adenine dinucleotide| + H+ + Phenylacetaldehyde ⇌ NAD+|NAD|Nicotinamideadenine dinucleotide|DPN|Diphosphopyridinenucleotide|Nadide| + Phenylethyl alcohol

15. R672
   NADH|DPNH|Reducednicotinamide adenine dinucleotide| + H+ + 3-Oxoadipyl-CoA ⇌ NAD+|NAD|Nicotinamideadenine dinucleotide|DPN|Diphosphopyridinenucleotide|Nadide| + (3S)-3-Hydroxyadipyl-CoA

16. R132320
   H2O + 5-Carboxy-2-pentenoyl-CoA ⇌ (3S)-3-Hydroxyadipyl-CoA

17. R1898
   H2O + NAD+|NAD|Nicotinamideadenine dinucleotide|DPN|Diphosphopyridinenucleotide|Nadide| + Phenylacetaldehyde ⇌ NADH|DPNH|Reducednicotinamide adenine dinucleotide| + H+ + Phenylacetic acid

18. R5805
   NADH|DPNH|Reducednicotinamide adenine dinucleotide| + H+ + trans-Cinnamate ⇌ NAD+|NAD|Nicotinamideadenine dinucleotide|DPN|Diphosphopyridinenucleotide|Nadide| + Phenylpropanoate

19. R5918
   NAD+|NAD|Nicotinamideadenine dinucleotide|DPN|Diphosphopyridinenucleotide|Nadide| + cis-3-(Carboxy-ethyl)-3,5-cyclo-hexadiene-1,2-diol ⇌ NADH|DPNH|Reducednicotinamide adenine dinucleotide| + H+ + 3-(2,3-Dihydroxyphenyl)propanoate

20. R10950
   Oxygen + 3-(2,3-Dihydroxyphenyl)propanoate ⇌ 2-Hydroxy-6-oxonona-2,4-diene-1,9-dioate

21. R131046
   H2O + 2-Hydroxy-6-oxonona-2,4-diene-1,9-dioate ⇌ Succinate + 2-Hydroxy-2,4-pentadienoate

22. R131057
   H2O + 2-Hydroxy-6-ketononatrienedioate ⇌ Fumarate + 2-Hydroxy-2,4-pentadienoate

23. R15547
   NADH|DPNH|Reducednicotinamide adenine dinucleotide| + Oxygen + H+ + 3-(3-Hydroxyphenyl)propanoic acid ⇌ H2O + NAD+|NAD|Nicotinamideadenine dinucleotide|DPN|Diphosphopyridinenucleotide|Nadide| + 3-(2,3-Dihydroxyphenyl)propanoate

24. R5926
   NAD+|NAD|Nicotinamideadenine dinucleotide|DPN|Diphosphopyridinenucleotide|Nadide| + cis-3-(3-Carboxyethenyl)-3,5-cyclohexadiene-1,2-diol ⇌ NADH|DPNH|Reducednicotinamide adenine dinucleotide| + H+ + trans-2,3-Dihydroxycinnamate

25. R10960
   Oxygen + trans-2,3-Dihydroxycinnamate ⇌ 2-Hydroxy-6-ketononatrienedioate

26. R15679
   NADH|DPNH|Reducednicotinamide adenine dinucleotide| + Oxygen + H+ + trans-3-Hydroxycinnamate ⇌ H2O + NAD+|NAD|Nicotinamideadenine dinucleotide|DPN|Diphosphopyridinenucleotide|Nadide| + trans-2,3-Dihydroxycinnamate

27. R6145
   NADH|DPNH|Reducednicotinamide adenine dinucleotide| + H+ + trans-2-Hydroxycinnamate ⇌ NAD+|NAD|Nicotinamideadenine dinucleotide|DPN|Diphosphopyridinenucleotide|Nadide| + 3-(2-Hydroxyphenyl)propanoate

28. R16695
   NADH|DPNH|Reducednicotinamide adenine dinucleotide| + Oxygen + H+ + 3-(2-Hydroxyphenyl)propanoate ⇌ H2O + NAD+|NAD|Nicotinamideadenine dinucleotide|DPN|Diphosphopyridinenucleotide|Nadide| + 3-(2,3-Dihydroxyphenyl)propanoate

29. R7117
   NADH|DPNH|Reducednicotinamide adenine dinucleotide| + Ammonia + H+ + Phenylpyruvate ⇌ H2O + NAD+|NAD|Nicotinamideadenine dinucleotide|DPN|Diphosphopyridinenucleotide|Nadide| + L-Phenylalanine

30. R9194
   NADH|DPNH|Reducednicotinamide adenine dinucleotide| + H+ + (R)-2-Methylimino-1-phenylpropan-1-ol ⇌ NAD+|NAD|Nicotinamideadenine dinucleotide|DPN|Diphosphopyridinenucleotide|Nadide| + Ephedrine

31. R137617
   S-Adenosyl-L-methionine|S-Adenosylmethionine|AdoMet|SAM| + (-)-Norephedrine ⇌ S-Adenosyl-L-homocysteine|S-Adenosylhomocysteine| + Ephedrine

32. R25410
   S-Adenosyl-L-homocysteine|S-Adenosylhomocysteine| + Feruloyl-CoA ⇌ S-Adenosyl-L-methionine|S-Adenosylmethionine|AdoMet|SAM| + Caffeoyl-CoA

33. R25651
   S-Adenosyl-L-methionine|S-Adenosylmethionine|AdoMet|SAM| + D-Cathine ⇌ S-Adenosyl-L-homocysteine|S-Adenosylhomocysteine| + (+)-Pseudoephedrine

34. R12564
   NADH|DPNH|Reducednicotinamide adenine dinucleotide| + Oxygen + H+ + trans-Cinnamate ⇌ NAD+|NAD|Nicotinamideadenine dinucleotide|DPN|Diphosphopyridinenucleotide|Nadide| + cis-3-(3-Carboxyethenyl)-3,5-cyclohexadiene-1,2-diol

35. R12576
   NADH|DPNH|Reducednicotinamide adenine dinucleotide| + Oxygen + H+ + Phenylpropanoate ⇌ NAD+|NAD|Nicotinamideadenine dinucleotide|DPN|Diphosphopyridinenucleotide|Nadide| + cis-3-(Carboxy-ethyl)-3,5-cyclo-hexadiene-1,2-diol

36. R15076
   NADH|DPNH|Reducednicotinamide adenine dinucleotide| + Oxygen + H+ + Phenylacetic acid ⇌ H2O + NAD+|NAD|Nicotinamideadenine dinucleotide|DPN|Diphosphopyridinenucleotide|Nadide| + 2-Hydroxyphenylacetate

37. R8565
   H2O + Oxygen + L-Phenylalanine ⇌ Ammonia + Hydrogen peroxide|H2O2|Oxydol| + Phenylpyruvate

38. R47773
   Pyruvate + L-Phenylalanine ⇌ L-Alanine + Phenylpyruvate

39. R47927
   2-Oxoglutarate + L-Phenylalanine ⇌ L-Glutamate + Phenylpyruvate

40. R131264
   Phenylpyruvate ⇌ CO2 + Phenylacetaldehyde

41. R2042
   H2O + NADP+|NADP|Nicotinamideadenine dinucleotide phosphate|beta-Nicotinamideadenine dinucleotide phosphate|TPN|Triphosphopyridinenucleotide| + Phenylacetaldehyde ⇌ NADPH + H+ + Phenylacetic acid

42. R129967
   H2O + 2-Phenylacetamide ⇌ Ammonia + Phenylacetic acid

43. R133865
   ATP + CoA|CoenzymeA|CoA-SH| + Phenylacetic acid ⇌ Diphosphate + AMP + Phenylacetyl-CoA

44. R8914
   H2O + Oxygen + Phenethylamine ⇌ Ammonia + Hydrogen peroxide|H2O2|Oxydol| + Phenylacetaldehyde

45. R133421
   2-Hydroxy-3-phenylpropenoate ⇌ Phenylpyruvate

46. R137668
   2-Oxoglutarate + D-Phenylalanine ⇌ Phenylpyruvate + D-Glutamate

47. R11759
   Oxygen + L-Phenylalanine ⇌ H2O + CO2 + 2-Phenylacetamide

48. R131310
   L-Phenylalanine ⇌ CO2 + Phenethylamine

49. R133132
   L-Phenylalanine ⇌ Ammonia + trans-Cinnamate

50. R14137
   NADPH + Oxygen + H+ + trans-Cinnamate ⇌ H2O + NADP+|NADP|Nicotinamideadenine dinucleotide phosphate|beta-Nicotinamideadenine dinucleotide phosphate|TPN|Triphosphopyridinenucleotide| + trans-2-Hydroxycinnamate

51. R2020
   H2O + NADP+|NADP|Nicotinamideadenine dinucleotide phosphate|beta-Nicotinamideadenine dinucleotide phosphate|TPN|Triphosphopyridinenucleotide| + 3-Oxo-5,6-dehydrosuberyl-CoA semialdehyde ⇌ NADPH + H+ + 3-Oxo-5,6-dehydrosuberyl-CoA

52. R137627
   Acetyl-CoA|Acetylcoenzyme A| + D-Phenylalanine ⇌ CoA|CoenzymeA|CoA-SH| + N-Acetyl-D-phenylalanine

53. R132000
   4-Hydroxy-3-methoxyphenyl-beta-hydroxypropanoyl-CoA ⇌ Acetyl-CoA|Acetylcoenzyme A| + 4-Hydroxy-3-methoxy-benzaldehyde

54. R51807
   Succinate semialdehyde + Vanillylamine ⇌ 4-Aminobutanoate + 4-Hydroxy-3-methoxy-benzaldehyde

55. R130227
   H2O + Capsaicin ⇌ Vanillylamine + 8-Methyl-6-nonenoic acid

56. R131965
   4-Hydroxy-2-oxopentanoate ⇌ Pyruvate + Acetaldehyde

57. R132286
   4-Hydroxy-3-methoxyphenyl-beta-hydroxypropanoyl-CoA ⇌ H2O + Feruloyl-CoA